One subsystem of A3R12 (sirno/niche_expansion_data), a genome-scale metabolic model of an organism or community that the file does not name: 3 reactions and 4 genes.
The model file names no subsystems; reactions are grouped by the subsystem or pathway that their identifiers have in BiGG, VMH, KEGG or MetaCyc, so a group may be only a fragment of its pathway.

- ATP + CoA + Hexadecanoate (n-C16:0) => AMP + Palmitoyl-CoA (n-C16:0CoA) + Diphosphate in the cytosol. Fatty acid  CoA ligase  hexadecanoate (EC 6.2.1.3), encoded by SEED_fig_6666666_304701_peg_1319 or SEED_fig_6666666_304701_peg_2536 or SEED_fig_6666666_304701_peg_2615 or SEED_fig_6666666_304701_peg_4200.
- ATP + CoA + Hexadecenoate (n-C16:1) => AMP + Hexadecenoyl-CoA (n-C16:1CoA) + Diphosphate in the cytosol. Fatty acid  CoA ligase  hexadecenoate, encoded by SEED_fig_6666666_304701_peg_1319 or SEED_fig_6666666_304701_peg_4200.
- ATP + CoA + Octadecenoate (n-C18:1) => AMP + Octadecenoyl-CoA (n-C18:1CoA) + Diphosphate in the cytosol. Fatty acid  CoA ligase  octadecenoate, encoded by SEED_fig_6666666_304701_peg_1319 or SEED_fig_6666666_304701_peg_4200.

Subsystem: Fatty acid activation